# Sulfur cycle - Dendroctonus ponderosae (mountain pine beetle)
KEGG pathway dpa01320
Organism: Dendroctonus ponderosae (mountain pine beetle) (Eukaryotes > Animals > Insects > Coleoptera)
Genes are placed on KEGG's reference pathway by orthology. The organism may not use every step.
Class: Pathway map

Sulfur is one of the six most common chemical elements CHNOPS that constitute living organisms. This map shows a biogeochemical cycle of sulfur compounds and how different microorganisms are responsible for chemical transformations under different environments including atmospheric, hydrospheric and lithospheric environments. Details of chemical reactions and responsible enzymes are shown in map00920 for Sulfur metabolism. Here chemical transformations are represented by KEGG modules, including sulfur reduction from elemental sulfur to hydrogen sulfide by sulfur-reducing bacteria and archaea, sulfide oxidation from hydrogen sulfide to elemental sulfur by sulfur-oxidizing phototrophs, sulfur oxidataion from thiosulfate to sulfate by sulfur-oxidizing chemotrophs, dissimilatory sulfate reduction by sulfate-reducing bacteria and archaea, and assimilatory sulfate reduction by both prokaryotes and eukaryotes excluding animals.

## Reactions
* Sulfate => Adenylyl sulfate. ATP + Sulfate <=> Diphosphate + Adenylyl sulfate (R00529, EC 2.7.7.4). Catalysed by 3'-phosphoadenosine 5'-phosphosulfate synthase: 109535795, 109544801, 125505335.
* Adenylyl sulfate => 3'-Phosphoadenylyl sulfate. ATP + Adenylyl sulfate <=> ADP + 3'-Phosphoadenylyl sulfate (R00509, EC 2.7.1.25). Catalysed by 3'-phosphoadenosine 5'-phosphosulfate synthase: 109535795, 109544801, 125505335.
